Patatin-like phospholipase domain-containing protein 3 (gene PNPLA3, UniProt Q9NST1, HMDBP00232, locus 22q13.31); also called Acylglycerol O-acyltransferase, Adiponutrin, Calcium-independent phospholipase A2-epsilon, iPLA2-epsilon (part 1 of 28)

Organism: Homo sapiens
Type: enzyme
EC: 2.3.1.51, 3.1.1.4, 3.1.1.3
Location: Membrane; Single-pass type II membrane protein
General function: Involved in metabolic process
Specific function: Multifunctional enzyme which has both triacylglycerol lipase and acylglycerol O-acyltransferase activities.
Domains: Patatin (PF01734)

Reactions:
Triacylglycerol + Water = 1,2-Diacyl-sn-glycerol + Fatty acid (experimental data; R02250)
1,2-Diacyl-sn-glycerol + Water = 1-Acylglycerol + Fatty acid (experimental data; R02687)

Pathways:
Glycerolipid metabolism (map00561); triacylglycerol degradation

Associated metabolites:
Water; TG(16:0/16:0/18:0); TG(16:0/16:0/20:0); TG(16:0/16:0/16:1(9Z)); TG(16:0/16:0/18:1(9Z)); TG(16:0/16:0/20:1(11Z)); TG(16:0/16:0/18:2(9Z,12Z)); TG(16:0/16:0/20:4(5Z,8Z,11Z,14Z)); TG(16:0/18:0/18:0); TG(16:0/18:0/20:0); TG(16:0/18:0/18:1(9Z)); TG(16:0/18:0/20:1(11Z)); TG(16:0/18:0/18:2(9Z,12Z)); TG(16:0/18:0/20:4(5Z,8Z,11Z,14Z)); TG(16:0/20:0/20:0); TG(16:0/20:0/20:1(11Z)); TG(16:0/20:0/20:4(5Z,8Z,11Z,14Z)); TG(16:0/16:1(9Z)/18:0); TG(16:0/16:1(9Z)/20:0); TG(16:0/16:1(9Z)/16:1(9Z)); TG(16:0/16:1(9Z)/18:1(9Z)); TG(16:0/16:1(9Z)/20:1(11Z)); TG(16:0/16:1(9Z)/18:2(9Z,12Z)); TG(16:0/16:1(9Z)/20:4(5Z,8Z,11Z,14Z)); TG(16:0/18:1(9Z)/20:0); TG(16:0/18:1(9Z)/18:1(9Z)); TG(16:0/18:1(9Z)/20:1(11Z)); TG(16:0/18:1(9Z)/18:2(9Z,12Z)); TG(16:0/18:1(9Z)/20:4(5Z,8Z,11Z,14Z)); TG(16:0/20:1(11Z)/20:1(11Z)); TG(16:0/20:1(11Z)/20:4(5Z,8Z,11Z,14Z)); TG(16:0/18:2(9Z,12Z)/20:0); TG(16:0/18:2(9Z,12Z)/20:1(11Z)); TG(16:0/18:2(9Z,12Z)/18:2(9Z,12Z)); TG(16:0/18:2(9Z,12Z)/20:4(5Z,8Z,11Z,14Z)); TG(16:0/20:4(5Z,8Z,11Z,14Z)/20:4(5Z,8Z,11Z,14Z)); TG(18:0/18:0/18:0); TG(18:0/18:0/20:0); TG(18:0/18:0/18:1(9Z)); TG(18:0/18:0/20:1(11Z)); TG(18:0/18:0/18:2(9Z,12Z)); TG(18:0/18:0/20:4(5Z,8Z,11Z,14Z)); TG(18:0/20:0/20:0); TG(18:0/20:0/20:1(11Z)); TG(18:0/20:0/20:4(5Z,8Z,11Z,14Z)); TG(18:0/18:1(9Z)/20:0); TG(18:0/18:1(9Z)/18:1(9Z)); TG(18:0/18:1(9Z)/20:1(11Z)); TG(18:0/18:1(9Z)/18:2(9Z,12Z)); TG(18:0/18:1(9Z)/20:4(5Z,8Z,11Z,14Z)); TG(18:0/20:1(11Z)/20:1(11Z)); TG(18:0/20:1(11Z)/20:4(5Z,8Z,11Z,14Z)); TG(18:0/18:2(9Z,12Z)/20:0); TG(18:0/18:2(9Z,12Z)/20:1(11Z)); TG(18:0/18:2(9Z,12Z)/18:2(9Z,12Z)); TG(18:0/18:2(9Z,12Z)/20:4(5Z,8Z,11Z,14Z)); TG(18:0/20:4(5Z,8Z,11Z,14Z)/20:4(5Z,8Z,11Z,14Z)); TG(20:0/20:0/20:0); TG(20:0/20:0/20:1(11Z)); TG(20:0/20:0/20:4(5Z,8Z,11Z,14Z)); TG(20:0/20:1(11Z)/20:1(11Z)); TG(20:0/20:1(11Z)/20:4(5Z,8Z,11Z,14Z)); TG(20:0/20:4(5Z,8Z,11Z,14Z)/20:4(5Z,8Z,11Z,14Z)); TG(16:1(9Z)/18:0/18:0); TG(16:1(9Z)/18:0/20:0); TG(16:1(9Z)/18:0/18:1(9Z)); TG(16:1(9Z)/18:0/20:1(11Z)); TG(16:1(9Z)/18:0/18:2(9Z,12Z)); TG(16:1(9Z)/18:0/20:4(5Z,8Z,11Z,14Z)); TG(16:1(9Z)/20:0/20:0); TG(16:1(9Z)/20:0/20:1(11Z)); TG(16:1(9Z)/20:0/20:4(5Z,8Z,11Z,14Z)); TG(16:1(9Z)/16:1(9Z)/18:0); TG(16:1(9Z)/16:1(9Z)/20:0); TG(16:1(9Z)/16:1(9Z)/18:1(9Z)); TG(16:1(9Z)/16:1(9Z)/20:1(11Z)); TG(16:1(9Z)/16:1(9Z)/18:2(9Z,12Z)); TG(16:1(9Z)/16:1(9Z)/20:4(5Z,8Z,11Z,14Z)); TG(16:1(9Z)/18:1(9Z)/20:0); TG(16:1(9Z)/18:1(9Z)/18:1(9Z)); TG(16:1(9Z)/18:1(9Z)/20:1(11Z)); TG(16:1(9Z)/18:1(9Z)/18:2(9Z,12Z)); TG(16:1(9Z)/18:1(9Z)/20:4(5Z,8Z,11Z,14Z)); TG(16:1(9Z)/20:1(11Z)/20:1(11Z)); TG(16:1(9Z)/20:1(11Z)/20:4(5Z,8Z,11Z,14Z)); TG(16:1(9Z)/18:2(9Z,12Z)/20:0); TG(16:1(9Z)/18:2(9Z,12Z)/20:1(11Z)); TG(16:1(9Z)/18:2(9Z,12Z)/18:2(9Z,12Z)); TG(16:1(9Z)/18:2(9Z,12Z)/20:4(5Z,8Z,11Z,14Z)); TG(16:1(9Z)/20:4(5Z,8Z,11Z,14Z)/20:4(5Z,8Z,11Z,14Z)); TG(18:1(9Z)/20:0/20:0); TG(18:1(9Z)/20:0/20:1(11Z)); TG(18:1(9Z)/20:0/20:4(5Z,8Z,11Z,14Z)); TG(18:1(9Z)/18:1(9Z)/20:0); TG(18:1(9Z)/18:1(9Z)/20:1(11Z)); TG(18:1(9Z)/18:1(9Z)/18:2(9Z,12Z)); TG(18:1(9Z)/18:1(9Z)/20:4(5Z,8Z,11Z,14Z)); TG(18:1(9Z)/20:1(11Z)/20:1(11Z)); TG(18:1(9Z)/20:1(11Z)/20:4(5Z,8Z,11Z,14Z)); TG(18:1(9Z)/18:2(9Z,12Z)/20:0); TG(18:1(9Z)/18:2(9Z,12Z)/20:1(11Z)); TG(18:1(9Z)/18:2(9Z,12Z)/18:2(9Z,12Z)); TG(18:1(9Z)/18:2(9Z,12Z)/20:4(5Z,8Z,11Z,14Z)); TG(18:1(9Z)/20:4(5Z,8Z,11Z,14Z)/20:4(5Z,8Z,11Z,14Z)); TG(20:1(11Z)/20:1(11Z)/20:1(11Z)); TG(20:1(11Z)/20:1(11Z)/20:4(5Z,8Z,11Z,14Z)); TG(20:1(11Z)/20:4(5Z,8Z,11Z,14Z)/20:4(5Z,8Z,11Z,14Z)); TG(18:2(9Z,12Z)/20:0/20:0); TG(18:2(9Z,12Z)/20:0/20:1(11Z)); TG(18:2(9Z,12Z)/20:0/20:4(5Z,8Z,11Z,14Z)); TG(18:2(9Z,12Z)/20:1(11Z)/20:1(11Z)); TG(18:2(9Z,12Z)/20:1(11Z)/20:4(5Z,8Z,11Z,14Z)); TG(18:2(9Z,12Z)/18:2(9Z,12Z)/20:0); TG(18:2(9Z,12Z)/18:2(9Z,12Z)/20:1(11Z)); TG(18:2(9Z,12Z)/18:2(9Z,12Z)/18:2(9Z,12Z)); TG(18:2(9Z,12Z)/18:2(9Z,12Z)/20:4(5Z,8Z,11Z,14Z)); TG(18:2(9Z,12Z)/20:4(5Z,8Z,11Z,14Z)/20:4(5Z,8Z,11Z,14Z)); TG(20:4(5Z,8Z,11Z,14Z)/20:4(5Z,8Z,11Z,14Z)/20:4(5Z,8Z,11Z,14Z)); DG(16:0/16:0/0:0); DG(16:0/16:1(9Z)/0:0); DG(16:0/18:0/0:0); DG(16:0/18:1(11Z)/0:0); DG(16:0/18:1(9Z)/0:0); DG(16:0/18:2(9Z,12Z)/0:0); DG(16:0/20:0/0:0); DG(16:0/20:1(11Z)/0:0); DG(16:0/20:4(5Z,8Z,11Z,14Z)/0:0); DG(16:1(9Z)/16:1(9Z)/0:0); DG(16:1(9Z)/18:0/0:0); DG(16:1(9Z)/18:1(9Z)/0:0); DG(16:1(9Z)/18:2(9Z,12Z)/0:0); DG(16:1(9Z)/20:0/0:0); DG(16:1(9Z)/20:1(11Z)/0:0); DG(16:1(9Z)/20:4(5Z,8Z,11Z,14Z)/0:0); DG(18:0/16:0/0:0); DG(18:0/18:0/0:0); DG(18:0/18:1(9Z)/0:0); DG(18:0/18:2(9Z,12Z)/0:0); DG(18:0/20:0/0:0); DG(18:0/20:1(11Z)/0:0); DG(18:0/20:4(5Z,8Z,11Z,14Z)/0:0); DG(18:1(9Z)/16:0/0:0); DG(18:1(9Z)/18:1(9Z)/0:0); DG(18:1(9Z)/18:2(9Z,12Z)/0:0); DG(18:1(9Z)/20:0/0:0); DG(18:1(9Z)/20:1(11Z)/0:0); DG(18:1(9Z)/20:4(5Z,8Z,11Z,14Z)/0:0); DG(18:2(9Z,12Z)/18:2(9Z,12Z)/0:0); DG(18:2(9Z,12Z)/20:0/0:0); DG(18:2(9Z,12Z)/20:1(11Z)/0:0); DG(18:2(9Z,12Z)/20:4(5Z,8Z,11Z,14Z)/0:0); DG(20:0/20:0/0:0); DG(20:0/20:1(11Z)/0:0); DG(20:0/20:4(5Z,8Z,11Z,14Z)/0:0); DG(20:1(11Z)/20:1(11Z)/0:0); DG(20:1(11Z)/20:4(5Z,8Z,11Z,14Z)/0:0); DG(20:4(5Z,8Z,11Z,14Z)/20:4(5Z,8Z,11Z,14Z)/0:0); TG(12:0/12:0/12:0); DG(14:0/14:0/0:0); DG(14:0/14:1(9Z)/0:0); DG(14:0/15:0/0:0); DG(14:0/16:0/0:0); DG(14:0/16:1(9Z)/0:0); DG(14:0/18:0/0:0); DG(14:0/18:1(11Z)/0:0); DG(14:0/18:1(9Z)/0:0); DG(14:0/18:2(9Z,12Z)/0:0); DG(14:0/18:3(6Z,9Z,12Z)/0:0); DG(14:0/18:3(9Z,12Z,15Z)/0:0); DG(14:0/18:4(6Z,9Z,12Z,15Z)/0:0); DG(14:0/20:0/0:0); DG(14:0/20:1(11Z)/0:0); DG(14:0/20:2(11Z,14Z)/0:0); DG(14:0/20:3(5Z,8Z,11Z)/0:0); DG(14:0/20:3(8Z,11Z,14Z)/0:0); DG(14:0/20:4(5Z,8Z,11Z,14Z)/0:0); DG(14:0/20:4(8Z,11Z,14Z,17Z)/0:0); DG(14:0/20:5(5Z,8Z,11Z,14Z,17Z)/0:0); DG(14:0/22:0/0:0); DG(14:0/22:1(13Z)/0:0); DG(14:0/22:2(13Z,16Z)/0:0); DG(14:0/22:4(7Z,10Z,13Z,16Z)/0:0); DG(14:0/22:5(4Z,7Z,10Z,13Z,16Z)/0:0); DG(14:0/22:5(7Z,10Z,13Z,16Z,19Z)/0:0); DG(14:0/22:6(4Z,7Z,10Z,13Z,16Z,19Z)/0:0); DG(14:0/24:0/0:0); DG(14:0/24:1(15Z)/0:0); DG(14:1(9Z)/14:0/0:0); DG(14:1(9Z)/14:1(9Z)/0:0); DG(14:1(9Z)/15:0/0:0); DG(14:1(9Z)/16:0/0:0); DG(14:1(9Z)/16:1(9Z)/0:0); DG(14:1(9Z)/18:0/0:0); DG(14:1(9Z)/18:1(11Z)/0:0); DG(14:1(9Z)/18:1(9Z)/0:0); DG(14:1(9Z)/18:2(9Z,12Z)/0:0); DG(14:1(9Z)/18:3(6Z,9Z,12Z)/0:0); DG(14:1(9Z)/18:3(9Z,12Z,15Z)/0:0); DG(14:1(9Z)/18:4(6Z,9Z,12Z,15Z)/0:0); DG(14:1(9Z)/20:0/0:0); DG(14:1(9Z)/20:1(11Z)/0:0); DG(14:1(9Z)/20:2(11Z,14Z)/0:0); DG(14:1(9Z)/20:3(5Z,8Z,11Z)/0:0); DG(14:1(9Z)/20:3(8Z,11Z,14Z)/0:0); DG(14:1(9Z)/20:4(5Z,8Z,11Z,14Z)/0:0); DG(14:1(9Z)/20:4(8Z,11Z,14Z,17Z)/0:0); DG(14:1(9Z)/20:5(5Z,8Z,11Z,14Z,17Z)/0:0); DG(14:1(9Z)/22:0/0:0); DG(14:1(9Z)/22:1(13Z)/0:0); DG(14:1(9Z)/22:2(13Z,16Z)/0:0); DG(14:1(9Z)/22:4(7Z,10Z,13Z,16Z)/0:0); DG(14:1(9Z)/22:5(4Z,7Z,10Z,13Z,16Z)/0:0); DG(14:1(9Z)/22:5(7Z,10Z,13Z,16Z,19Z)/0:0); DG(14:1(9Z)/22:6(4Z,7Z,10Z,13Z,16Z,19Z)/0:0); DG(14:1(9Z)/24:0/0:0); DG(14:1(9Z)/24:1(15Z)/0:0); DG(15:0/14:0/0:0); DG(15:0/14:1(9Z)/0:0); DG(15:0/15:0/0:0); DG(15:0/16:0/0:0); DG(15:0/16:1(9Z)/0:0); DG(15:0/18:0/0:0); DG(15:0/18:1(11Z)/0:0); DG(15:0/18:1(9Z)/0:0); DG(15:0/18:2(9Z,12Z)/0:0); DG(15:0/18:3(6Z,9Z,12Z)/0:0); DG(15:0/18:3(9Z,12Z,15Z)/0:0); DG(15:0/18:4(6Z,9Z,12Z,15Z)/0:0); DG(15:0/20:0/0:0); DG(15:0/20:1(11Z)/0:0); DG(15:0/20:2(11Z,14Z)/0:0); DG(15:0/20:3(5Z,8Z,11Z)/0:0); DG(15:0/20:3(8Z,11Z,14Z)/0:0); DG(15:0/20:4(5Z,8Z,11Z,14Z)/0:0); DG(15:0/20:4(8Z,11Z,14Z,17Z)/0:0); DG(15:0/20:5(5Z,8Z,11Z,14Z,17Z)/0:0); DG(15:0/22:0/0:0); DG(15:0/22:1(13Z)/0:0); DG(15:0/22:2(13Z,16Z)/0:0); DG(15:0/22:4(7Z,10Z,13Z,16Z)/0:0); DG(15:0/22:5(4Z,7Z,10Z,13Z,16Z)/0:0); DG(15:0/22:5(7Z,10Z,13Z,16Z,19Z)/0:0); DG(15:0/22:6(4Z,7Z,10Z,13Z,16Z,19Z)/0:0); DG(15:0/24:0/0:0); DG(15:0/24:1(15Z)/0:0); DG(16:0/14:0/0:0); DG(16:0/14:1(9Z)/0:0); DG(16:0/15:0/0:0); DG(16:0/18:3(6Z,9Z,12Z)/0:0); DG(16:0/18:3(9Z,12Z,15Z)/0:0); DG(16:0/18:4(6Z,9Z,12Z,15Z)/0:0); DG(16:0/20:2(11Z,14Z)/0:0); DG(16:0/20:3(5Z,8Z,11Z)/0:0); DG(16:0/20:3(8Z,11Z,14Z)/0:0); DG(16:0/20:4(8Z,11Z,14Z,17Z)/0:0); DG(16:0/20:5(5Z,8Z,11Z,14Z,17Z)/0:0); DG(16:0/22:0/0:0); DG(16:0/22:1(13Z)/0:0); DG(16:0/22:2(13Z,16Z)/0:0); DG(16:0/22:4(7Z,10Z,13Z,16Z)/0:0); DG(16:0/22:5(4Z,7Z,10Z,13Z,16Z)/0:0); DG(16:0/22:5(7Z,10Z,13Z,16Z,19Z)/0:0); DG(16:0/22:6(4Z,7Z,10Z,13Z,16Z,19Z)/0:0); DG(16:0/24:0/0:0); DG(16:0/24:1(15Z)/0:0); DG(16:1(9Z)/14:0/0:0); DG(16:1(9Z)/14:1(9Z)/0:0); DG(16:1(9Z)/15:0/0:0); DG(16:1(9Z)/16:0/0:0); DG(16:1(9Z)/18:1(11Z)/0:0); DG(16:1(9Z)/18:3(6Z,9Z,12Z)/0:0); DG(16:1(9Z)/18:3(9Z,12Z,15Z)/0:0); DG(16:1(9Z)/18:4(6Z,9Z,12Z,15Z)/0:0); DG(16:1(9Z)/20:2(11Z,14Z)/0:0); DG(16:1(9Z)/20:3(5Z,8Z,11Z)/0:0); DG(16:1(9Z)/20:3(8Z,11Z,14Z)/0:0); DG(16:1(9Z)/20:4(8Z,11Z,14Z,17Z)/0:0); DG(16:1(9Z)/20:5(5Z,8Z,11Z,14Z,17Z)/0:0); DG(16:1(9Z)/22:0/0:0); DG(16:1(9Z)/22:1(13Z)/0:0); DG(16:1(9Z)/22:2(13Z,16Z)/0:0); DG(16:1(9Z)/22:4(7Z,10Z,13Z,16Z)/0:0); DG(16:1(9Z)/22:5(4Z,7Z,10Z,13Z,16Z)/0:0); DG(16:1(9Z)/22:5(7Z,10Z,13Z,16Z,19Z)/0:0); DG(16:1(9Z)/22:6(4Z,7Z,10Z,13Z,16Z,19Z)/0:0); DG(16:1(9Z)/24:0/0:0); DG(16:1(9Z)/24:1(15Z)/0:0); DG(18:0/14:0/0:0); DG(18:0/14:1(9Z)/0:0); DG(18:0/15:0/0:0); DG(18:0/16:1(9Z)/0:0); DG(18:0/18:1(11Z)/0:0); DG(18:0/18:3(6Z,9Z,12Z)/0:0); DG(18:0/18:3(9Z,12Z,15Z)/0:0); DG(18:0/18:4(6Z,9Z,12Z,15Z)/0:0); DG(18:0/20:2(11Z,14Z)/0:0); DG(18:0/20:3(5Z,8Z,11Z)/0:0); DG(18:0/20:3(8Z,11Z,14Z)/0:0); DG(18:0/20:4(8Z,11Z,14Z,17Z)/0:0); DG(18:0/20:5(5Z,8Z,11Z,14Z,17Z)/0:0); DG(18:0/22:0/0:0); DG(18:0/22:1(13Z)/0:0); DG(18:0/22:2(13Z,16Z)/0:0); DG(18:0/22:4(7Z,10Z,13Z,16Z)/0:0); DG(18:0/22:5(4Z,7Z,10Z,13Z,16Z)/0:0); DG(18:0/22:5(7Z,10Z,13Z,16Z,19Z)/0:0); DG(18:0/22:6(4Z,7Z,10Z,13Z,16Z,19Z)/0:0); DG(18:0/24:0/0:0); DG(18:0/24:1(15Z)/0:0); DG(18:1(11Z)/14:0/0:0); DG(18:1(11Z)/14:1(9Z)/0:0); DG(18:1(11Z)/15:0/0:0); DG(18:1(11Z)/16:0/0:0); DG(18:1(11Z)/16:1(9Z)/0:0); DG(18:1(11Z)/18:0/0:0); DG(18:1(11Z)/18:1(11Z)/0:0); DG(18:1(11Z)/18:1(9Z)/0:0); DG(18:1(11Z)/18:2(9Z,12Z)/0:0); DG(18:1(11Z)/18:3(6Z,9Z,12Z)/0:0); DG(18:1(11Z)/18:3(9Z,12Z,15Z)/0:0); DG(18:1(11Z)/18:4(6Z,9Z,12Z,15Z)/0:0); DG(18:1(11Z)/20:0/0:0); DG(18:1(11Z)/20:1(11Z)/0:0); DG(18:1(11Z)/20:2(11Z,14Z)/0:0); DG(18:1(11Z)/20:3(5Z,8Z,11Z)/0:0); DG(18:1(11Z)/20:3(8Z,11Z,14Z)/0:0); DG(18:1(11Z)/20:4(5Z,8Z,11Z,14Z)/0:0); DG(18:1(11Z)/20:4(8Z,11Z,14Z,17Z)/0:0); DG(18:1(11Z)/20:5(5Z,8Z,11Z,14Z,17Z)/0:0); DG(18:1(11Z)/22:0/0:0); DG(18:1(11Z)/22:1(13Z)/0:0); DG(18:1(11Z)/22:2(13Z,16Z)/0:0); DG(18:1(11Z)/22:4(7Z,10Z,13Z,16Z)/0:0); DG(18:1(11Z)/22:5(4Z,7Z,10Z,13Z,16Z)/0:0); DG(18:1(11Z)/22:5(7Z,10Z,13Z,16Z,19Z)/0:0); DG(18:1(11Z)/22:6(4Z,7Z,10Z,13Z,16Z,19Z)/0:0); DG(18:1(11Z)/24:0/0:0); DG(18:1(11Z)/24:1(15Z)/0:0); DG(18:1(9Z)/14:0/0:0); DG(18:1(9Z)/14:1(9Z)/0:0); DG(18:1(9Z)/15:0/0:0); DG(18:1(9Z)/16:1(9Z)/0:0); DG(18:1(9Z)/18:0/0:0); DG(18:1(9Z)/18:1(11Z)/0:0); DG(18:1(9Z)/18:3(6Z,9Z,12Z)/0:0); DG(18:1(9Z)/18:3(9Z,12Z,15Z)/0:0); DG(18:1(9Z)/18:4(6Z,9Z,12Z,15Z)/0:0); DG(18:1(9Z)/20:2(11Z,14Z)/0:0); DG(18:1(9Z)/20:3(5Z,8Z,11Z)/0:0); DG(18:1(9Z)/20:3(8Z,11Z,14Z)/0:0); DG(18:1(9Z)/20:4(8Z,11Z,14Z,17Z)/0:0); DG(18:1(9Z)/20:5(5Z,8Z,11Z,14Z,17Z)/0:0); DG(18:1(9Z)/22:0/0:0); DG(18:1(9Z)/22:1(13Z)/0:0); DG(18:1(9Z)/22:2(13Z,16Z)/0:0); DG(18:1(9Z)/22:4(7Z,10Z,13Z,16Z)/0:0); DG(18:1(9Z)/22:5(4Z,7Z,10Z,13Z,16Z)/0:0); DG(18:1(9Z)/22:5(7Z,10Z,13Z,16Z,19Z)/0:0); DG(18:1(9Z)/22:6(4Z,7Z,10Z,13Z,16Z,19Z)/0:0); DG(18:1(9Z)/24:0/0:0); DG(18:1(9Z)/24:1(15Z)/0:0); DG(18:2(9Z,12Z)/14:0/0:0); DG(18:2(9Z,12Z)/14:1(9Z)/0:0); DG(18:2(9Z,12Z)/15:0/0:0); DG(18:2(9Z,12Z)/16:0/0:0); DG(18:2(9Z,12Z)/16:1(9Z)/0:0); DG(18:2(9Z,12Z)/18:0/0:0); DG(18:2(9Z,12Z)/18:1(11Z)/0:0); DG(18:2(9Z,12Z)/18:1(9Z)/0:0); DG(18:2(9Z,12Z)/18:3(6Z,9Z,12Z)/0:0); DG(18:2(9Z,12Z)/18:3(9Z,12Z,15Z)/0:0); DG(18:2(9Z,12Z)/18:4(6Z,9Z,12Z,15Z)/0:0); DG(18:2(9Z,12Z)/20:2(11Z,14Z)/0:0); DG(18:2(9Z,12Z)/20:3(5Z,8Z,11Z)/0:0); DG(18:2(9Z,12Z)/20:3(8Z,11Z,14Z)/0:0); DG(18:2(9Z,12Z)/20:4(8Z,11Z,14Z,17Z)/0:0); DG(18:2(9Z,12Z)/20:5(5Z,8Z,11Z,14Z,17Z)/0:0); DG(18:2(9Z,12Z)/22:0/0:0); DG(18:2(9Z,12Z)/22:1(13Z)/0:0); DG(18:2(9Z,12Z)/22:2(13Z,16Z)/0:0); DG(18:2(9Z,12Z)/22:4(7Z,10Z,13Z,16Z)/0:0); DG(18:2(9Z,12Z)/22:5(4Z,7Z,10Z,13Z,16Z)/0:0); DG(18:2(9Z,12Z)/22:5(7Z,10Z,13Z,16Z,19Z)/0:0); DG(18:2(9Z,12Z)/22:6(4Z,7Z,10Z,13Z,16Z,19Z)/0:0); DG(18:2(9Z,12Z)/24:0/0:0); DG(18:2(9Z,12Z)/24:1(15Z)/0:0); DG(18:3(6Z,9Z,12Z)/14:0/0:0); DG(18:3(6Z,9Z,12Z)/14:1(9Z)/0:0); DG(18:3(6Z,9Z,12Z)/15:0/0:0); DG(18:3(6Z,9Z,12Z)/16:0/0:0); DG(18:3(6Z,9Z,12Z)/16:1(9Z)/0:0); DG(18:3(6Z,9Z,12Z)/18:0/0:0); DG(18:3(6Z,9Z,12Z)/18:1(11Z)/0:0); DG(18:3(6Z,9Z,12Z)/18:1(9Z)/0:0); DG(18:3(6Z,9Z,12Z)/18:2(9Z,12Z)/0:0); DG(18:3(6Z,9Z,12Z)/18:3(6Z,9Z,12Z)/0:0); DG(18:3(6Z,9Z,12Z)/18:3(9Z,12Z,15Z)/0:0); DG(18:3(6Z,9Z,12Z)/18:4(6Z,9Z,12Z,15Z)/0:0); DG(18:3(6Z,9Z,12Z)/20:0/0:0); DG(18:3(6Z,9Z,12Z)/20:1(11Z)/0:0); DG(18:3(6Z,9Z,12Z)/20:2(11Z,14Z)/0:0); DG(18:3(6Z,9Z,12Z)/20:3(5Z,8Z,11Z)/0:0); DG(18:3(6Z,9Z,12Z)/20:3(8Z,11Z,14Z)/0:0); DG(18:3(6Z,9Z,12Z)/20:4(5Z,8Z,11Z,14Z)/0:0); DG(18:3(6Z,9Z,12Z)/20:4(8Z,11Z,14Z,17Z)/0:0); DG(18:3(6Z,9Z,12Z)/20:5(5Z,8Z,11Z,14Z,17Z)/0:0); DG(18:3(6Z,9Z,12Z)/22:0/0:0); DG(18:3(6Z,9Z,12Z)/22:1(13Z)/0:0); DG(18:3(6Z,9Z,12Z)/22:2(13Z,16Z)/0:0); DG(18:3(6Z,9Z,12Z)/22:4(7Z,10Z,13Z,16Z)/0:0); DG(18:3(6Z,9Z,12Z)/22:5(4Z,7Z,10Z,13Z,16Z)/0:0); DG(18:3(6Z,9Z,12Z)/22:5(7Z,10Z,13Z,16Z,19Z)/0:0); DG(18:3(6Z,9Z,12Z)/22:6(4Z,7Z,10Z,13Z,16Z,19Z)/0:0); DG(18:3(6Z,9Z,12Z)/24:0/0:0); DG(18:3(6Z,9Z,12Z)/24:1(15Z)/0:0); DG(18:3(9Z,12Z,15Z)/14:0/0:0); DG(18:3(9Z,12Z,15Z)/14:1(9Z)/0:0); DG(18:3(9Z,12Z,15Z)/15:0/0:0); DG(18:3(9Z,12Z,15Z)/16:0/0:0); DG(18:3(9Z,12Z,15Z)/16:1(9Z)/0:0); DG(18:3(9Z,12Z,15Z)/18:0/0:0); DG(18:3(9Z,12Z,15Z)/18:1(11Z)/0:0); DG(18:3(9Z,12Z,15Z)/18:1(9Z)/0:0); DG(18:3(9Z,12Z,15Z)/18:2(9Z,12Z)/0:0); DG(18:3(9Z,12Z,15Z)/18:3(6Z,9Z,12Z)/0:0); DG(18:3(9Z,12Z,15Z)/18:3(9Z,12Z,15Z)/0:0); DG(18:3(9Z,12Z,15Z)/18:4(6Z,9Z,12Z,15Z)/0:0); DG(18:3(9Z,12Z,15Z)/20:0/0:0); DG(18:3(9Z,12Z,15Z)/20:1(11Z)/0:0); DG(18:3(9Z,12Z,15Z)/20:2(11Z,14Z)/0:0); DG(18:3(9Z,12Z,15Z)/20:3(5Z,8Z,11Z)/0:0); DG(18:3(9Z,12Z,15Z)/20:3(8Z,11Z,14Z)/0:0); DG(18:3(9Z,12Z,15Z)/20:4(5Z,8Z,11Z,14Z)/0:0); DG(18:3(9Z,12Z,15Z)/20:4(8Z,11Z,14Z,17Z)/0:0); DG(18:3(9Z,12Z,15Z)/20:5(5Z,8Z,11Z,14Z,17Z)/0:0); DG(18:3(9Z,12Z,15Z)/22:0/0:0); DG(18:3(9Z,12Z,15Z)/22:1(13Z)/0:0); DG(18:3(9Z,12Z,15Z)/22:2(13Z,16Z)/0:0); DG(18:3(9Z,12Z,15Z)/22:4(7Z,10Z,13Z,16Z)/0:0); DG(18:3(9Z,12Z,15Z)/22:5(4Z,7Z,10Z,13Z,16Z)/0:0); DG(18:3(9Z,12Z,15Z)/22:5(7Z,10Z,13Z,16Z,19Z)/0:0); DG(18:3(9Z,12Z,15Z)/22:6(4Z,7Z,10Z,13Z,16Z,19Z)/0:0); DG(18:3(9Z,12Z,15Z)/24:0/0:0); DG(18:3(9Z,12Z,15Z)/24:1(15Z)/0:0); DG(18:4(6Z,9Z,12Z,15Z)/14:0/0:0); DG(18:4(6Z,9Z,12Z,15Z)/14:1(9Z)/0:0); DG(18:4(6Z,9Z,12Z,15Z)/15:0/0:0); DG(18:4(6Z,9Z,12Z,15Z)/16:0/0:0); DG(18:4(6Z,9Z,12Z,15Z)/16:1(9Z)/0:0); DG(18:4(6Z,9Z,12Z,15Z)/18:0/0:0); DG(18:4(6Z,9Z,12Z,15Z)/18:1(11Z)/0:0); DG(18:4(6Z,9Z,12Z,15Z)/18:1(9Z)/0:0); DG(18:4(6Z,9Z,12Z,15Z)/18:2(9Z,12Z)/0:0); DG(18:4(6Z,9Z,12Z,15Z)/18:3(6Z,9Z,12Z)/0:0); DG(18:4(6Z,9Z,12Z,15Z)/18:3(9Z,12Z,15Z)/0:0); DG(18:4(6Z,9Z,12Z,15Z)/18:4(6Z,9Z,12Z,15Z)/0:0); DG(18:4(6Z,9Z,12Z,15Z)/20:0/0:0); DG(18:4(6Z,9Z,12Z,15Z)/20:1(11Z)/0:0); DG(18:4(6Z,9Z,12Z,15Z)/20:2(11Z,14Z)/0:0); DG(18:4(6Z,9Z,12Z,15Z)/20:3(5Z,8Z,11Z)/0:0); DG(18:4(6Z,9Z,12Z,15Z)/20:3(8Z,11Z,14Z)/0:0); DG(18:4(6Z,9Z,12Z,15Z)/20:4(5Z,8Z,11Z,14Z)/0:0); DG(18:4(6Z,9Z,12Z,15Z)/20:4(8Z,11Z,14Z,17Z)/0:0); DG(18:4(6Z,9Z,12Z,15Z)/20:5(5Z,8Z,11Z,14Z,17Z)/0:0); DG(18:4(6Z,9Z,12Z,15Z)/22:0/0:0); DG(18:4(6Z,9Z,12Z,15Z)/22:1(13Z)/0:0); DG(18:4(6Z,9Z,12Z,15Z)/22:2(13Z,16Z)/0:0); DG(18:4(6Z,9Z,12Z,15Z)/22:4(7Z,10Z,13Z,16Z)/0:0); DG(18:4(6Z,9Z,12Z,15Z)/22:5(4Z,7Z,10Z,13Z,16Z)/0:0); DG(18:4(6Z,9Z,12Z,15Z)/22:5(7Z,10Z,13Z,16Z,19Z)/0:0); DG(18:4(6Z,9Z,12Z,15Z)/22:6(4Z,7Z,10Z,13Z,16Z,19Z)/0:0); DG(18:4(6Z,9Z,12Z,15Z)/24:0/0:0); DG(18:4(6Z,9Z,12Z,15Z)/24:1(15Z)/0:0); DG(20:0/14:0/0:0); DG(20:0/14:1(9Z)/0:0); DG(20:0/15:0/0:0); DG(20:0/16:0/0:0); DG(20:0/16:1(9Z)/0:0); DG(20:0/18:0/0:0); DG(20:0/18:1(11Z)/0:0); DG(20:0/18:1(9Z)/0:0); DG(20:0/18:2(9Z,12Z)/0:0); DG(20:0/18:3(6Z,9Z,12Z)/0:0); DG(20:0/18:3(9Z,12Z,15Z)/0:0); DG(20:0/18:4(6Z,9Z,12Z,15Z)/0:0); DG(20:0/20:2(11Z,14Z)/0:0); DG(20:0/20:3(5Z,8Z,11Z)/0:0); DG(20:0/20:3(8Z,11Z,14Z)/0:0); DG(20:0/20:4(8Z,11Z,14Z,17Z)/0:0); DG(20:0/20:5(5Z,8Z,11Z,14Z,17Z)/0:0); DG(20:0/22:0/0:0); DG(20:0/22:1(13Z)/0:0); DG(20:0/22:2(13Z,16Z)/0:0); DG(20:0/22:4(7Z,10Z,13Z,16Z)/0:0); DG(20:0/22:5(4Z,7Z,10Z,13Z,16Z)/0:0); DG(20:0/22:5(7Z,10Z,13Z,16Z,19Z)/0:0); DG(20:0/22:6(4Z,7Z,10Z,13Z,16Z,19Z)/0:0); DG(20:0/24:0/0:0); DG(20:0/24:1(15Z)/0:0); DG(20:1(11Z)/14:0/0:0); DG(20:1(11Z)/14:1(9Z)/0:0); DG(20:1(11Z)/15:0/0:0); DG(20:1(11Z)/16:0/0:0); DG(20:1(11Z)/16:1(9Z)/0:0); DG(20:1(11Z)/18:0/0:0); DG(20:1(11Z)/18:1(11Z)/0:0); DG(20:1(11Z)/18:1(9Z)/0:0); DG(20:1(11Z)/18:2(9Z,12Z)/0:0); DG(20:1(11Z)/18:3(6Z,9Z,12Z)/0:0); DG(20:1(11Z)/18:3(9Z,12Z,15Z)/0:0); DG(20:1(11Z)/18:4(6Z,9Z,12Z,15Z)/0:0); DG(20:1(11Z)/20:0/0:0); DG(20:1(11Z)/20:2(11Z,14Z)/0:0); DG(20:1(11Z)/20:3(5Z,8Z,11Z)/0:0); DG(20:1(11Z)/20:3(8Z,11Z,14Z)/0:0); DG(20:1(11Z)/20:4(8Z,11Z,14Z,17Z)/0:0); DG(20:1(11Z)/20:5(5Z,8Z,11Z,14Z,17Z)/0:0); DG(20:1(11Z)/22:0/0:0); DG(20:1(11Z)/22:1(13Z)/0:0); DG(20:1(11Z)/22:2(13Z,16Z)/0:0); DG(20:1(11Z)/22:4(7Z,10Z,13Z,16Z)/0:0); DG(20:1(11Z)/22:5(4Z,7Z,10Z,13Z,16Z)/0:0); DG(20:1(11Z)/22:5(7Z,10Z,13Z,16Z,19Z)/0:0); DG(20:1(11Z)/22:6(4Z,7Z,10Z,13Z,16Z,19Z)/0:0); DG(20:1(11Z)/24:0/0:0); DG(20:1(11Z)/24:1(15Z)/0:0); DG(20:2(11Z,14Z)/14:0/0:0); DG(20:2(11Z,14Z)/14:1(9Z)/0:0); DG(20:2(11Z,14Z)/15:0/0:0); DG(20:2(11Z,14Z)/16:0/0:0); DG(20:2(11Z,14Z)/16:1(9Z)/0:0); DG(20:2(11Z,14Z)/18:0/0:0); DG(20:2(11Z,14Z)/18:1(11Z)/0:0); DG(20:2(11Z,14Z)/18:1(9Z)/0:0); DG(20:2(11Z,14Z)/18:2(9Z,12Z)/0:0); DG(20:2(11Z,14Z)/18:3(6Z,9Z,12Z)/0:0); DG(20:2(11Z,14Z)/18:3(9Z,12Z,15Z)/0:0); DG(20:2(11Z,14Z)/18:4(6Z,9Z,12Z,15Z)/0:0); DG(20:2(11Z,14Z)/20:0/0:0); DG(20:2(11Z,14Z)/20:1(11Z)/0:0); DG(20:2(11Z,14Z)/20:2(11Z,14Z)/0:0); DG(20:2(11Z,14Z)/20:3(5Z,8Z,11Z)/0:0); DG(20:2(11Z,14Z)/20:3(8Z,11Z,14Z)/0:0); DG(20:2(11Z,14Z)/20:4(5Z,8Z,11Z,14Z)/0:0); DG(20:2(11Z,14Z)/20:4(8Z,11Z,14Z,17Z)/0:0); DG(20:2(11Z,14Z)/20:5(5Z,8Z,11Z,14Z,17Z)/0:0); DG(20:2(11Z,14Z)/22:0/0:0); DG(20:2(11Z,14Z)/22:1(13Z)/0:0); DG(20:2(11Z,14Z)/22:2(13Z,16Z)/0:0); DG(20:2(11Z,14Z)/22:4(7Z,10Z,13Z,16Z)/0:0); DG(20:2(11Z,14Z)/22:5(4Z,7Z,10Z,13Z,16Z)/0:0); DG(20:2(11Z,14Z)/22:5(7Z,10Z,13Z,16Z,19Z)/0:0); DG(20:2(11Z,14Z)/22:6(4Z,7Z,10Z,13Z,16Z,19Z)/0:0); DG(20:2(11Z,14Z)/24:0/0:0); DG(20:2(11Z,14Z)/24:1(15Z)/0:0); DG(20:3(5Z,8Z,11Z)/14:0/0:0); DG(20:3(5Z,8Z,11Z)/14:1(9Z)/0:0); DG(20:3(5Z,8Z,11Z)/15:0/0:0); DG(20:3(5Z,8Z,11Z)/16:0/0:0); DG(20:3(5Z,8Z,11Z)/16:1(9Z)/0:0); DG(20:3(5Z,8Z,11Z)/18:0/0:0); DG(20:3(5Z,8Z,11Z)/18:1(11Z)/0:0); DG(20:3(5Z,8Z,11Z)/18:1(9Z)/0:0); DG(20:3(5Z,8Z,11Z)/18:2(9Z,12Z)/0:0); DG(20:3(5Z,8Z,11Z)/18:3(6Z,9Z,12Z)/0:0); DG(20:3(5Z,8Z,11Z)/18:3(9Z,12Z,15Z)/0:0); DG(20:3(5Z,8Z,11Z)/18:4(6Z,9Z,12Z,15Z)/0:0); DG(20:3(5Z,8Z,11Z)/20:0/0:0); DG(20:3(5Z,8Z,11Z)/20:1(11Z)/0:0); DG(20:3(5Z,8Z,11Z)/20:2(11Z,14Z)/0:0); DG(20:3(5Z,8Z,11Z)/20:3(5Z,8Z,11Z)/0:0); DG(20:3(5Z,8Z,11Z)/20:3(8Z,11Z,14Z)/0:0); DG(20:3(5Z,8Z,11Z)/20:4(5Z,8Z,11Z,14Z)/0:0); DG(20:3(5Z,8Z,11Z)/20:4(8Z,11Z,14Z,17Z)/0:0); DG(20:3(5Z,8Z,11Z)/20:5(5Z,8Z,11Z,14Z,17Z)/0:0); DG(20:3(5Z,8Z,11Z)/22:0/0:0); DG(20:3(5Z,8Z,11Z)/22:1(13Z)/0:0); DG(20:3(5Z,8Z,11Z)/22:2(13Z,16Z)/0:0); DG(20:3(5Z,8Z,11Z)/22:4(7Z,10Z,13Z,16Z)/0:0); DG(20:3(5Z,8Z,11Z)/22:5(4Z,7Z,10Z,13Z,16Z)/0:0); DG(20:3(5Z,8Z,11Z)/22:5(7Z,10Z,13Z,16Z,19Z)/0:0); DG(20:3(5Z,8Z,11Z)/22:6(4Z,7Z,10Z,13Z,16Z,19Z)/0:0); DG(20:3(5Z,8Z,11Z)/24:0/0:0); DG(20:3(5Z,8Z,11Z)/24:1(15Z)/0:0); DG(20:3(8Z,11Z,14Z)/14:0/0:0); DG(20:3(8Z,11Z,14Z)/14:1(9Z)/0:0); DG(20:3(8Z,11Z,14Z)/15:0/0:0); DG(20:3(8Z,11Z,14Z)/16:0/0:0); DG(20:3(8Z,11Z,14Z)/16:1(9Z)/0:0); DG(20:3(8Z,11Z,14Z)/18:0/0:0); DG(20:3(8Z,11Z,14Z)/18:1(11Z)/0:0); DG(20:3(8Z,11Z,14Z)/18:1(9Z)/0:0); DG(20:3(8Z,11Z,14Z)/18:2(9Z,12Z)/0:0); DG(20:3(8Z,11Z,14Z)/18:3(6Z,9Z,12Z)/0:0); DG(20:3(8Z,11Z,14Z)/18:3(9Z,12Z,15Z)/0:0); DG(20:3(8Z,11Z,14Z)/18:4(6Z,9Z,12Z,15Z)/0:0); DG(20:3(8Z,11Z,14Z)/20:0/0:0); DG(20:3(8Z,11Z,14Z)/20:1(11Z)/0:0); DG(20:3(8Z,11Z,14Z)/20:2(11Z,14Z)/0:0); DG(20:3(8Z,11Z,14Z)/20:3(5Z,8Z,11Z)/0:0); DG(20:3(8Z,11Z,14Z)/20:3(8Z,11Z,14Z)/0:0); DG(20:3(8Z,11Z,14Z)/20:4(5Z,8Z,11Z,14Z)/0:0); DG(20:3(8Z,11Z,14Z)/20:4(8Z,11Z,14Z,17Z)/0:0); DG(20:3(8Z,11Z,14Z)/20:5(5Z,8Z,11Z,14Z,17Z)/0:0); DG(20:3(8Z,11Z,14Z)/22:0/0:0); DG(20:3(8Z,11Z,14Z)/22:1(13Z)/0:0); DG(20:3(8Z,11Z,14Z)/22:2(13Z,16Z)/0:0); DG(20:3(8Z,11Z,14Z)/22:4(7Z,10Z,13Z,16Z)/0:0); DG(20:3(8Z,11Z,14Z)/22:5(4Z,7Z,10Z,13Z,16Z)/0:0); DG(20:3(8Z,11Z,14Z)/22:5(7Z,10Z,13Z,16Z,19Z)/0:0); DG(20:3(8Z,11Z,14Z)/22:6(4Z,7Z,10Z,13Z,16Z,19Z)/0:0); DG(20:3(8Z,11Z,14Z)/24:0/0:0); DG(20:3(8Z,11Z,14Z)/24:1(15Z)/0:0); DG(20:4(5Z,8Z,11Z,14Z)/14:0/0:0); DG(20:4(5Z,8Z,11Z,14Z)/14:1(9Z)/0:0); DG(20:4(5Z,8Z,11Z,14Z)/15:0/0:0); DG(20:4(5Z,8Z,11Z,14Z)/16:0/0:0); DG(20:4(5Z,8Z,11Z,14Z)/16:1(9Z)/0:0); DG(20:4(5Z,8Z,11Z,14Z)/18:0/0:0); DG(20:4(5Z,8Z,11Z,14Z)/18:1(11Z)/0:0); DG(20:4(5Z,8Z,11Z,14Z)/18:1(9Z)/0:0); DG(20:4(5Z,8Z,11Z,14Z)/18:2(9Z,12Z)/0:0); DG(20:4(5Z,8Z,11Z,14Z)/18:3(6Z,9Z,12Z)/0:0); DG(20:4(5Z,8Z,11Z,14Z)/18:3(9Z,12Z,15Z)/0:0); DG(20:4(5Z,8Z,11Z,14Z)/18:4(6Z,9Z,12Z,15Z)/0:0); DG(20:4(5Z,8Z,11Z,14Z)/20:0/0:0); DG(20:4(5Z,8Z,11Z,14Z)/20:1(11Z)/0:0); DG(20:4(5Z,8Z,11Z,14Z)/20:2(11Z,14Z)/0:0); DG(20:4(5Z,8Z,11Z,14Z)/20:3(5Z,8Z,11Z)/0:0); DG(20:4(5Z,8Z,11Z,14Z)/20:3(8Z,11Z,14Z)/0:0); DG(20:4(5Z,8Z,11Z,14Z)/20:4(8Z,11Z,14Z,17Z)/0:0); DG(20:4(5Z,8Z,11Z,14Z)/20:5(5Z,8Z,11Z,14Z,17Z)/0:0); DG(20:4(5Z,8Z,11Z,14Z)/22:0/0:0); DG(20:4(5Z,8Z,11Z,14Z)/22:1(13Z)/0:0); DG(20:4(5Z,8Z,11Z,14Z)/22:2(13Z,16Z)/0:0); DG(20:4(5Z,8Z,11Z,14Z)/22:4(7Z,10Z,13Z,16Z)/0:0); DG(20:4(5Z,8Z,11Z,14Z)/22:5(4Z,7Z,10Z,13Z,16Z)/0:0); DG(20:4(5Z,8Z,11Z,14Z)/22:5(7Z,10Z,13Z,16Z,19Z)/0:0); DG(20:4(5Z,8Z,11Z,14Z)/22:6(4Z,7Z,10Z,13Z,16Z,19Z)/0:0); DG(20:4(5Z,8Z,11Z,14Z)/24:0/0:0); DG(20:4(5Z,8Z,11Z,14Z)/24:1(15Z)/0:0); DG(20:4(8Z,11Z,14Z,17Z)/14:0/0:0); DG(20:4(8Z,11Z,14Z,17Z)/14:1(9Z)/0:0); DG(20:4(8Z,11Z,14Z,17Z)/15:0/0:0); DG(20:4(8Z,11Z,14Z,17Z)/16:0/0:0); DG(20:4(8Z,11Z,14Z,17Z)/16:1(9Z)/0:0); DG(20:4(8Z,11Z,14Z,17Z)/18:0/0:0); DG(20:4(8Z,11Z,14Z,17Z)/18:1(11Z)/0:0); DG(20:4(8Z,11Z,14Z,17Z)/18:1(9Z)/0:0); DG(20:4(8Z,11Z,14Z,17Z)/18:2(9Z,12Z)/0:0); DG(20:4(8Z,11Z,14Z,17Z)/18:3(6Z,9Z,12Z)/0:0); DG(20:4(8Z,11Z,14Z,17Z)/18:3(9Z,12Z,15Z)/0:0); DG(20:4(8Z,11Z,14Z,17Z)/18:4(6Z,9Z,12Z,15Z)/0:0); DG(20:4(8Z,11Z,14Z,17Z)/20:0/0:0); DG(20:4(8Z,11Z,14Z,17Z)/20:1(11Z)/0:0); DG(20:4(8Z,11Z,14Z,17Z)/20:2(11Z,14Z)/0:0); DG(20:4(8Z,11Z,14Z,17Z)/20:3(5Z,8Z,11Z)/0:0); DG(20:4(8Z,11Z,14Z,17Z)/20:3(8Z,11Z,14Z)/0:0); DG(20:4(8Z,11Z,14Z,17Z)/20:4(5Z,8Z,11Z,14Z)/0:0); DG(20:4(8Z,11Z,14Z,17Z)/20:4(8Z,11Z,14Z,17Z)/0:0); DG(20:4(8Z,11Z,14Z,17Z)/20:5(5Z,8Z,11Z,14Z,17Z)/0:0); DG(20:4(8Z,11Z,14Z,17Z)/22:0/0:0); DG(20:4(8Z,11Z,14Z,17Z)/22:1(13Z)/0:0); DG(20:4(8Z,11Z,14Z,17Z)/22:2(13Z,16Z)/0:0); DG(20:4(8Z,11Z,14Z,17Z)/22:4(7Z,10Z,13Z,16Z)/0:0); DG(20:4(8Z,11Z,14Z,17Z)/22:5(4Z,7Z,10Z,13Z,16Z)/0:0); DG(20:4(8Z,11Z,14Z,17Z)/22:5(7Z,10Z,13Z,16Z,19Z)/0:0); DG(20:4(8Z,11Z,14Z,17Z)/22:6(4Z,7Z,10Z,13Z,16Z,19Z)/0:0); DG(20:4(8Z,11Z,14Z,17Z)/24:0/0:0); DG(20:4(8Z,11Z,14Z,17Z)/24:1(15Z)/0:0); DG(20:5(5Z,8Z,11Z,14Z,17Z)/14:0/0:0); DG(20:5(5Z,8Z,11Z,14Z,17Z)/14:1(9Z)/0:0); DG(20:5(5Z,8Z,11Z,14Z,17Z)/15:0/0:0); DG(20:5(5Z,8Z,11Z,14Z,17Z)/16:0/0:0); DG(20:5(5Z,8Z,11Z,14Z,17Z)/16:1(9Z)/0:0); DG(20:5(5Z,8Z,11Z,14Z,17Z)/18:0/0:0); DG(20:5(5Z,8Z,11Z,14Z,17Z)/18:1(11Z)/0:0); DG(20:5(5Z,8Z,11Z,14Z,17Z)/18:1(9Z)/0:0); DG(20:5(5Z,8Z,11Z,14Z,17Z)/18:2(9Z,12Z)/0:0); DG(20:5(5Z,8Z,11Z,14Z,17Z)/18:3(6Z,9Z,12Z)/0:0)